One subsystem of 585530.3 (emmamglass/ProbioticsAndWomensHealth), a genome-scale metabolic model of Brevibacterium mcbrellneri ATCC 49030: 24 reactions and 24 genes.
The model file names no subsystems; reactions are grouped by the subsystem or pathway that their identifiers have in BiGG, VMH, KEGG or MetaCyc, so a group may be only a fragment of its pathway.
Identifiers like blut:EW640_12265 are KEGG genes, often of other species, which seem to stand in for this genome's matching genes.

1. L-Serine hydro-lyase (deaminating), EC 4.3.1.17
   L-Serine <=> Dehydroalanine + H2O  (cytosol)
   Genes: blut:EW640_12265 or arx:ARZXY2_3025

2. 3-Mercaptopyruvate:cyanide sulfurtransferase, EC 2.8.1.2
   Mercaptopyruvate + Sulfite <=> Pyruvate + H2S2O3  (cytosol)
   Genes: bri:FDF13_08965 or bly:A2T55_13120

3. L-Cystine L-Cysteine-Lyase (Deaminating), EC 4.4.1.1, 4.4.1.8
   L-Cystine + H2O <=> Thiocysteine + NH3 + Pyruvate  (cytosol)
   Genes: mprt:ET475_06045

4. Homoserine O-Succinyltransferase, EC 2.3.1.46
   L-Homoserine + Succinyl-CoA => O-Succinyl-L-homoserine + CoA  (cytosol)
   Genes: ssyi:EKG83_28255 or blut:EW640_03310

5. Acetyl-CoA:L-homoserine O-acetyltransferase, EC 2.3.1.31
   Acetyl-CoA + L-Homoserine => O-Acetyl-L-homoserine + CoA  (cytosol)
   Genes: ssyi:EKG83_28255 or blut:EW640_03310

6. O-Acetyl-L-Homoserine:Hydrogen Sulfide S-(3-Amino-3-Carboxypropyl)Transferase, EC 2.5.1.49, 4.2.99.10
   H2S + O-Acetyl-L-homoserine => Acetate + Homocysteine  (cytosol)
   Genes: bly:A2T55_09445

7. 5-Methyltetrahydropteroyltriglutamate---Homocysteine S-Methyltransferase, EC 2.1.1.14
   Homocysteine + 5-Methyltetrahydropteroyltri-L-glutamate => L-Methionine + Tetrahydropteroyltri-L-glutamate  (cytosol)
   Genes: blut:EW640_08765 or gry:D7I44_01340 or blut:EW640_10745

8. Methionine Adenosyltransferase, EC 2.5.1.6
   H2O + ATP + L-Methionine => Phosphate + PPi + S-Adenosyl-L-methionine + H+  (cytosol)
   Genes: bri:FDF13_11770

9. DNA (cytosine-5-)-methyltransferase, EC 2.1.1.37
   DNA cytosine + S-Adenosyl-L-methionine <=> DNA 5-methylcytosine + S-Adenosyl-homocysteine + H+  (cytosol)
   Genes: mmae:MMARE11_44100 or ank:AnaeK_3948

10. S-Adenosyl-L-homocysteine homocysteinylribohydrolase, EC 3.2.2.9
   H2O + S-Adenosyl-homocysteine <=> S-Ribosylhomocysteine + Adenine  (cytosol)
   Genes: fsl:EJO69_08120

11. 5'-methylthioadenosine nucleosidase, EC 3.2.2.16, 3.2.2.9
   5-Methylthioadenosine + H2O <=> 5-Methylthio-D-ribose + Adenine  (cytosol)
   Genes: fsl:EJO69_08120

12. S-Methyl-5'-Thioadenosine:Phosphate S-Methyl-5-Thio-Alpha-D-Ribosyl-Transferase, EC 2.4.2.28
   methylthioribose-1-phosphate + Adenine => Phosphate + 5-Methylthioadenosine  (cytosol)
   Genes: thep:DYI95_005460

13. Putrescine Aminopropyltransferase, EC 2.5.1.16
   Putrescine + S-Adenosylmethioninamine <=> Spermidine + H+ + 5-Methylthioadenosine  (cytosol)
   Genes: bri:FDF13_01385 or tbd:Tbd_2111

14. S-Adenosylmethioninamine:Spermidine 3-Aminopropyltransferase, EC 2.5.1.16, 2.5.1.22
   Spermine + H+ + 5-Methylthioadenosine <=> Spermidine + S-Adenosylmethioninamine  (cytosol)
   Genes: bri:FDF13_01385 or tbd:Tbd_2111

15. ADENOSYLHOMOCYSTEINASE-RXN, EC 3.3.1.1
   H2O + S-Adenosyl-homocysteine <=> Homocysteine + Adenosine  (cytosol)
   Genes: osp:Odosp_1429

16. 5-Methyltetrahydrofolate--Homocysteine S-Methyltransferase, EC 2.1.1.13
   Homocysteine + 5-Methyltetrahydrofolate <=> L-Methionine + Tetrahydrofolate  (cytosol)

17. Serine Acetyltransferase, EC 2.3.1.30
   Acetyl-CoA + L-Serine <=> CoA + O-Acetyl-L-serine  (cytosol)
   Genes: bri:FDF13_14245

18. Cysteine Synthase, EC 2.5.1.47, 2.5.1.65
   H2S + O-Acetyl-L-serine => Acetate + L-Cysteine  (cytosol)
   Genes: bri:FDF13_14250

19. CGT, EC 2.6.1.1, 2.6.1.3
   L-Glutamate + Mercaptopyruvate <=> 2-Oxoglutarate + L-Cysteine  (cytosol)
   Genes: frp:AX769_14230 or leif:HF024_03545

20. L-Cysteate:2-oxoglutarate aminotransferase, EC 2.6.1.1
   L-Cysteate + 2-Oxoglutarate <=> 3-Sulfopyruvate + L-Glutamate  (cytosol)
   Genes: frp:AX769_14230 or leif:HF024_03545

21. 3-Sulfino-L-Alanine:2-Oxoglutarate Aminotransferase, EC 2.6.1.1
   3-Sulfinoalanine + 2-Oxoglutarate <=> 3-Sulfinopyruvate + L-Glutamate  (cytosol)
   Genes: frp:AX769_14230 or leif:HF024_03545

22. (R)-2-hydroxyacid:NAD+ oxidoreductase, EC 1.1.1.272, 1.1.1.337
   (2R)-3-Sulfolactate + NAD <=> NADH + H+ + 3-Sulfopyruvate  (cytosol)
   Genes: bri:FDF13_12330

23. L-Cysteine Hydrogen-Sulfide-Lyase (Deaminating; Pyruvate-Forming), EC 4.1.99.1, 4.4.1.1, 4.4.1.28
   H2O + L-Cysteine => NH3 + Pyruvate + H+ + H2S  (cytosol)
   Genes: mprt:ET475_06045

24. Beta-cystathionase, EC 4.4.1.8
   (2R)-2-azaniumyl-4-{[(2R)-2-azaniumyl-2-carboxylatoethyl]sulfanyl}butanoate + H2O => NH3 + Pyruvate + Homocysteine  (cytosol)
   Genes: mprt:ET475_06045

Subsystem: Cysteine and methionine metabolism